Path2Models BMID000000140558: Porphyrin and chlorophyll metabolism
Organism: Thermomicrobium roseum (strain ATCC 27502 / DSM 5159 / P-2)
26 reactions and 36 genes.
The model assigns no subsystems; reactions are grouped by the KEGG pathway of their KEGG reaction, so a group may be only a fragment of its pathway. Arrows are two-way because the pipeline did not curate directions.

1. protoheme IX farnesyltransferase (MNXR55622_i), EC 2.5.1.-
   H2O + heme b + Farnesyl diphosphate ⇌ diphosphate(3-) + ferroheme o  (intracellular)
   Genes: trd_A0395 or MetaCyc_GI0S_2363_MONOMER

2. R07412 (MNXR2936_i)
   ferroheme o ⇌ heme a  (intracellular)
   Genes: trd_A0150

3. L-glutamate:tRNA(Glu) ligase (AMP-forming) (MNXR48752_i), EC 6.1.1.17, 6.1.1.24
   ATP + L-glutamate + tRNA(Glu) ⇌ diphosphate(3-) + AMP + L-glutamyl-tRNA(Glu)  (intracellular)
   Genes: trd_1890 or MetaCyc_GI0S_1877_MONOMER

4. L-glutamate-semialdehyde: NADP+ oxidoreductase(L-glutamyl-tRNA(Glu)-forming) (MNXR48203_i), EC 1.2.1.70
   H(+) + NADPH + L-glutamyl-tRNA(Glu) ⇌ (S)-4-amino-5-oxopentanoic acid zwitterion + NADP(+) + tRNA(Glu)  (intracellular)
   Genes: trd_1122 or MetaCyc_GI0S_1110_MONOMER

5. (S)-4-Amino-5-oxopentanoate 4,5-aminomutase (MNXR2422_i), EC 5.4.3.8
   5-aminolevulinate ⇌ (S)-4-amino-5-oxopentanoic acid zwitterion  (intracellular)
   Genes: trd_1123 or trd_1421 or trd_1611 or trd_A0752 or MetaCyc_GI0S_2719_MONOMER or MetaCyc_GI0S_1111_MONOMER or MetaCyc_GI0S_1409_MONOMER or MetaCyc_GI0S_1597_MONOMER

6. magnesium-protoporphyrin-IX 13-monomethyl ester,NADPH:oxygen oxidoreductase (hydroxylating) (MNXR51738_i), EC 1.14.13.81
   H2O + NADP(+) + 131-hydroxy-magnesium-protoporphyrin IX 13-monomethyl ester ⇌ H(+) + dioxygen + NADPH + magnesium-protoporphyrin IX 13-monomethyl ester  (intracellular)

7. S-adenosyl-L-methionine:magnesium-protoporphyrin-IX O-methyltransferase (MNXR51131_i), EC 2.1.1.11
   S-adenosyl-L-homocysteine + magnesium-protoporphyrin IX 13-monomethyl ester ⇌ S-adenosyl-L-methionine + Mg-protoporphyrin  (intracellular)

8. coproporphyrinogen-III:S-adenosyl-L-methionine oxidoreductase(decarboxylating) (MNXR1273_i), EC 1.3.99.22
   2 CO(2) + 2 5'-deoxyadenosine + protoporphyrinogen(2-) + 2 L-methionine zwitterion ⇌ 2 S-adenosyl-L-methionine + coproporphyrinogen III(4-)  (intracellular)
   Genes: trd_1436 or MetaCyc_GI0S_1423_MONOMER

9. Uroporphyrinogen-III carboxy-lyase (MNXR5288_i), EC 4.1.1.37
   4 H(+) + uroporphyrinogen III(8-) ⇌ 4 CO(2) + coproporphyrinogen III(4-)  (intracellular)
   Genes: trd_1384 or trd_1579 or trd_A0879 or MetaCyc_GI0S_2847_MONOMER or MetaCyc_GI0S_1565_MONOMER or MetaCyc_GI0S_1372_MONOMER

10. Uroporphyrinogen I carboxy-lyase (MNXR5289_i), EC 4.1.1.37
   4 H(+) + uroporphyrinogen I ⇌ 4 CO(2) + coproporphyrinogen I  (intracellular)
   Genes: trd_1384 or trd_1579 or trd_A0879 or MetaCyc_GI0S_2847_MONOMER or MetaCyc_GI0S_1565_MONOMER or MetaCyc_GI0S_1372_MONOMER

11. Coproporphyrinogen:oxygen oxidoreductase(decarboxylating) (MNXR1272_i), EC 1.3.3.3
   2 H(+) + dioxygen + coproporphyrinogen III(4-) ⇌ 2 CO(2) + 2 H2O + protoporphyrinogen(2-)  (intracellular)
   Genes: trd_1436

12. protoporphyrinogen-IX:oxygen oxidoreductase (MNXR56673_i), EC 1.3.3.4
   3 hydrogen peroxide + Protoporphyrin ⇌ protoporphyrinogen(2-) + 3 dioxygen  (intracellular)
   Genes: trd_1381 or MetaCyc_GI0S_1370_MONOMER

13. magnesium-protoporphyrin-IX 13-monomethyl ester,NADPH:oxygen oxidoreductase (hydroxylating) (MNXR37660_i), EC 1.14.13.81
   2 H2O + NADP(+) + 131-oxo-magnesium-protoporphyrin IX 13-monomethyl ester ⇌ H(+) + dioxygen + NADPH + 131-hydroxy-magnesium-protoporphyrin IX 13-monomethyl ester  (intracellular)

14. magnesium-protoporphyrin-IX 13-monomethyl ester,NADPH:oxygen oxidoreductase (hydroxylating) (MNXR37661_i), EC 1.14.13.81
   2 H2O + NADP(+) + divinyl protochlorophyllide a ⇌ H(+) + dioxygen + NADPH + 131-oxo-magnesium-protoporphyrin IX 13-monomethyl ester  (intracellular)

15. protoporphyrinogen IX:menaquinone oxidoreductase (MNXR61165_i), EC 1.3.5.3
   Protoporphyrin + 3 Menaquinol ⇌ protoporphyrinogen(2-) + 3 Menaquinone  (intracellular)
   Genes: trd_1381

16. Magnesium-protoporphyrin IX chelatase (MNXR55730_i), EC 6.6.1.1
   H2O + ATP + Mg(2+) + Protoporphyrin ⇌ 3 H(+) + ADP + phosphate + Mg-protoporphyrin  (intracellular)
   Genes: trd_A0505 or MetaCyc_GI0S_2473_MONOMER

17. Chlorophyllide-a:NADP+ 7,8-oxidoreductase (MNXR38018_i), EC 1.3.1.33
   H(+) + NADPH + monovinyl protochlorophyllide a ⇌ NADP(+) + chlorophyllide a  (intracellular)

18. ATP-dependent ferredoxin:protochlorophyllide-a 7,8-oxidoreductase (MNXR60060_i), EC 1.3.7.7
   reduced ferredoxin + 2 ATP + chlorophyllide a ⇌ oxidized ferredoxin + 2 ADP + 2 phosphate + monovinyl protochlorophyllide a  (intracellular)

19. chlorophyllide-a:NADP+ oxidoreductase (MNXR38021_i), EC 1.3.1.33, 1.3.1.75
   H(+) + NADPH + divinyl protochlorophyllide a ⇌ NADP(+) + monovinyl protochlorophyllide a  (intracellular)

20. protoheme ferro-lyase (protoporphyrin-forming) (MNXR55401_i), EC 4.99.1.1
   2 H(+) + heme b ⇌ Fe(2+) + Protoporphyrin  (intracellular)
   Genes: trd_1383 or MetaCyc_GI0S_1371_MONOMER

21. porphobilinogen:(4-[2-carboxyethyl]-3-[carboxymethyl]pyrrol-2-yl)methyltransferase (hydrolysing) (MNXR2980_i), EC 2.5.1.61, 4.2.1.24, 4.3.1.8
   H2O + 4 porphobilinogen(1-) ⇌ 4 NH4(+) + preuroporphyrinogen(8-)  (intracellular)
   Genes: trd_1125

22. 5-aminolevulinate hydro-lyase (adding 5-aminolevulinate and cyclizing; porphobilinogen-forming) (MNXR4380_i), EC 4.2.1.24
   H(+) + 2 H2O + porphobilinogen(1-) ⇌ 2 5-aminolevulinate  (intracellular)
   Genes: trd_1124 or MetaCyc_GI0S_1112_MONOMER

23. ATP:cob(I)yrinic acid-a,c-diamide Cobeta-adenosyltransferase (MNXR55175_i), EC 2.5.1.17
   H(+) + ATP + Cob(I)yrinate a,c diamide ⇌ adenosylcob(III)yrinate a,c-diamide + triphosphate(4-)  (intracellular)
   Genes: trd_0805

24. R05225 (MNXR36170_i), EC 6.3.5.10
   4 H(+) + 4 ADP + adenosylcobyrate + 4 L-glutamate + 4 phosphate ⇌ adenosylcob(III)yrinate a,c-diamide + 4 H2O + 4 ATP + 4 L-glutamine zwitterion  (intracellular)
   Genes: MetaCyc_GI0S_1922_MONOMER

25. ATP:cobinamide Cobeta-adenosyltransferase (MNXR1053_i), EC 2.5.1.17
   H(+) + cob(I)inamide + ATP ⇌ triphosphate(4-) + adenosylcobinamide  (intracellular)
   Genes: trd_0805 or MetaCyc_GI0S_545_MONOMER or MetaCyc_GI0S_798_MONOMER

26. ATP:cob(I)alamin Co-beta-adenosyltransferase (MNXR39725_i), EC 2.5.1.17
   H(+) + ATP + cob(I)alamin ⇌ triphosphate(4-) + adenosylcobalamin  (intracellular)
   Genes: MetaCyc_GI0S_545_MONOMER or MetaCyc_GI0S_798_MONOMER